Tyrosine metabolism in Desulfitobacterium hafniense Y51
Subsystem of AGORA2 Desulfitobacterium hafniense Y51, a genome-scale metabolic model of Desulfitobacterium hafniense Y51, version 2.01. It holds 8 reactions and 9 genes.

- 3-Hydroxyphenylacetate + H+ + NADH + O2 => (3,4-dihydroxyphenyl)acetate + H2O + NAD+ in the cytosol. 3-Hydroxyphenylacetate,NADH:oxygen oxidoreductase (3-hydroxylating) (EC 1.14.13.3), encoded by DSY_RS25210.
- 4-hydroxyphenylacetate + H+ + NADH + O2 => (3,4-dihydroxyphenyl)acetate + H2O + NAD+ in the cytosol. 4-hydroxyphenylacetate,nadh[c]:oxygen oxidoreductase (3-hydroxylating) (EC 1.14.13.3), encoded by DSY_RS25210.
- 5-Carboxy-2-oxohept-3-enedioate + H+ => 2-Hydroxyhepta-2-4-dienedioate + CO2 in the cytosol. 5 carboxy 2 oxohept 3 enedioate decarboxylation (EC 4.1.1.68), encoded by DSY_RS10055.
- 2-Hydroxyhepta-2-4-dienedioate <=> 2-Oxohept-3-ene-1,7-dioate in the cytosol. 2-hydroxyhepta-2,4-diene-1,7-dioate isomerase (EC 4.1.1.68), encoded by DSY_RS10055.
- 2,4-Dihydroxyhept-2-enedioate => Pyruvate + Succinic semialdehyde in the cytosol. 2,4-dihydroxyhept-2-ene-1,7-dioic acid aldolase (EC 4.1.2.52), encoded by DSY_RS05340.
- NAD+ + Prephenate => 3-(4-hydroxyphenyl)pyruvate + CO2 + NADH in the cytosol. prephenate dehydrogenase (EC 1.3.1.12), encoded by DSY_RS12195.
- 2-Oxoglutarate + L-tyrosine <=> 3-(4-hydroxyphenyl)pyruvate + L-glutamate in the cytosol. Tyrosine Transaminase (EC 2.6.1.1, 2.6.1.5, 2.6.1.57, 2.6.1.9), encoded by (DSY_RS25425 or DSY_RS09515 or DSY_RS06500 or DSY_RS06930) or DSY_RS06500 or (DSY_RS20770 and unknown gene).
- NADP+ + Prephenate => 3-(4-hydroxyphenyl)pyruvate + CO2 + NADPH in the cytosol. PrephenateNADP+ oxidoreductase(decarboxylating) (EC 1.3.1.13), encoded by DSY_RS12195.

Genes: DSY_RS25210, DSY_RS10055, DSY_RS05340, DSY_RS12195, DSY_RS25425, DSY_RS09515, DSY_RS06500, DSY_RS06930, DSY_RS20770